Galactose metabolism in Gardnerella vaginalis
Subsystem of 2702.521 (emmamglass/bacterialvaginosis_interactions), a genome-scale metabolic model of Gardnerella vaginalis. It holds 5 reactions and 9 genes.
The model file names no subsystems; reactions are grouped by the subsystem or pathway that their identifiers have in BiGG, VMH, KEGG or MetaCyc, so a group may be only a fragment of its pathway.
Identifiers like gwc:GWCH70_0704 are KEGG genes, often of other species, which seem to stand in for this genome's matching genes.

- Sucrose + H2O <-> D-Fructose + ALPHA-D-GLUCOSE in the cytosol. Sucrose Alpha-Glucohydrolase (EC 3.2.1.10, 3.2.1.20, 3.2.1.26), encoded by gwc:GWCH70_0704 or gvh:HMPREF9231_0082.
- beta-Lactose + H2O <-> beta D-Galactose + ALPHA-D-GLUCOSE in the cytosol. Lactose galactohydrolase (EC 3.2.1.108), encoded by lrs:PX52LOC_03356 or nao:Y958_30200.
- UDP-glucose <-> UDP-galactose in the cytosol. 4-epimerase (EC 5.1.3.2), encoded by con:TQ29_09885 or gva:HMPREF0424_1119.
- D-Galactose 1-phosphate + UDP-glucose <-> Glucose-1-phosphate + UDP-galactose in the cytosol. UDPglucose:alpha-D-galactose-1-phosphate uridylyltransferase (EC 2.7.7.12), encoded by gvg:HMPREF0421_21097.
- UDP-galactose <-> UDP-D-galacto-1,4-furanose in the cytosol. UDP-D-galactopyranose furanomutase (EC 5.4.99.9), encoded by lacy:A4V08_23345 or gvg:HMPREF0421_20414.